One subsystem of AGORA2 Escherichia coli KTE208, a genome-scale metabolic model of Escherichia coli KTE208, version 2.01: 34 reactions and 73 genes.

reaction | equation | compartment | EC | gene rule | PMID
L-Citramalyl-CoA hydro-lyase | (3S)-citramalyl-CoA(5-) ⇌ H2O + itaconyl-CoA(5-) | cytosol | - | A15Q_RS03495 | -
aldehyde dehydrogenase (aminoacetaldehyde, nad[c]) | Aminoacetaldehyde + H2O + NAD+ ⇌ Glycine + 2 H+ + NADH | cytosol | 1.2.1.3 | WP_001309845.1 or WP_001075682.1 or WP_000997839.1 or WP_000115926.1 or WP_000153502.1 | -
(R)-Acetoin racemase | (R)-Acetoin ⇌ (S)-Acetoin | cytosol | - | A15Q_RS05325 or WP_000816280.1 | -
2-Oxogluterate synthase | CO2 + NADH + Succinyl-CoA → 2-Oxoglutarate + CoA + NAD+ | cytosol | 1.2.4.2, 1.8.1.4, 2.3.1.61 | A15Q_RS19585 or A15Q_RS19580 | -
alcohol dehydrogenase (glycerol) | D-Glyceraldehyde + H+ + NADH ⇌ Glycerol + NAD+ | cytosol | 1.1.1.1 | A15Q_RS04075 or A15Q_RS16585 or A15Q_RS21610 or A15Q_RS15690 or A15Q_RS00700 or WP_000135343.1 or WP_001362455.1 or WP_000645191.1 or WP_001058802.1 | -
Lactaldehyde Dehydrogenase | H2O + (S)-lactaldehyde + NAD+ → 2 H+ + L-lactate + NADH | cytosol | 1.2.1.22 | A15Q_RS04080 or A15Q_RS07540 or A15Q_RS16005 | -
S lactate acetaldehyde lyase formate forming | L-lactate → Acetaldehyde + Formate | cytosol | - | A15Q_RS23505 | -
acetaldehyde dehydrogenase (acetylating) | Acetaldehyde + CoA + NAD+ ⇌ Acetyl-CoA + H+ + NADH | cytosol | 1.2.1.10 | A15Q_RS16585 or WP_000044321.1 or A15Q_RS10325 | -
Acetyl-CoA:carbon-dioxide ligase (ADP-forming) | Acetyl-CoA + Carboxybiotin-carboxyl-carrier protein → Holocarboxylase (biotin covalent bound to Lys residue of apoC) + Malonyl-CoA | cytosol | 6.4.1.2 | A15Q_RS10885 and A15Q_RS22495 | -
Pyruvate-flavodoxin oxidoreductase (EC 1.2.7.-) | Acetyl-CoA + CO2 + Reduced ferredoxin ⇌ CoA + Oxidized ferredoxin + H+ + Pyruvate | cytosol | 1.2.7.1 | A15Q_RS16100 | -
2-aceto-2-hydroxybutanoate synthase | 2-Oxobutanoate + H+ + Pyruvate → (S)-2-Aceto-2-hydroxybutanoate + CO2 | cytosol | 2.2.1.6 | WP_000168467.1 | -
4-hydroxy-2-oxohexanoate pyruvate-lyase (propanal-forming) | Propanal + Pyruvate ⇌ 4-Hydroxy-2-oxohexanoate | cytosol | - | WP_001013499.1 or A15Q_RS21545 | -
D-Lactate Dehydrogenase | D-lactate + NAD+ ⇌ H+ + NADH + Pyruvate | cytosol | 1.1.1.28 | (A15Q_RS16085 or A15Q_RS11845) or (A15Q_RS16085 or A15Q_RS11845) | -
pyruvate formate lyase | CoA + Pyruvate → Acetyl-CoA + Formate | cytosol | 2.3.1.54 | (A15Q_RS02250 or A15Q_RS18805 or A15Q_RS06515 or A15Q_RS07480) or (A15Q_RS18800 or A15Q_RS02245 or A15Q_RS18395 or A15Q_RS07475) | -
phosphotransacetylase | Acetyl-CoA + phosphate ⇌ Acetyl phosphate + CoA | cytosol | 2.3.1.8 | WP_000086716.1 or WP_000582992.1 or A15Q_RS10980 | -
acetate kinase | Acetate + ATP ⇌ Acetyl phosphate + ADP | cytosol | 2.7.2.1 | (A15Q_RS06510 or A15Q_RS07510 or WP_000095707.1 or A15Q_RS10985) or (WP_001297162.1 or A15Q_RS07510 or A15Q_RS06510) | -
acylphosphatase (2) | Acetyl phosphate + H2O → Acetate + H+ + phosphate | cytosol | 3.6.1.7 | A15Q_RS18090 | -
Pyrophosphate:acetate phosphotransferase | Acetate + Diphosphate → Acetyl phosphate + phosphate | cytosol | - | WP_000661629.1 or A15Q_RS21645 or WP_000855391.1 or A15Q_RS20735 | -
Formate-hydrogen lyase | Formate + H+ → CO2 + Hydrogen | cytosol | 1.2.1.2, 1.12.1.2 | - | -
pyruvate oxidase | H2O + Pyruvate + Ubiquinone-8 → Acetate + CO2 + Ubiquinol-8 | cytosol | 1.2.2.2 | A15Q_RS18535 | -
pyruvate oxidase | H+ + O2 + phosphate + Pyruvate → Acetyl phosphate + CO2 + Hydrogen peroxide | cytosol | 1.2.3.3 | WP_000815359.1 | -
L-Lactate dehydrogenase, irreversible | 2 Ferricytochrome c + L-lactate → 2 Ferrocytochrome C + 2 H+ + Pyruvate | cytosol | - | A15Q_RS03995 | -
L-Lactate dehydrogenase (ubiquinone) | L-lactate + Ubiquinone-8 → Pyruvate + Ubiquinol-8 | cytosol | 1.1.2.3 | A15Q_RS03995 | -
L-Lactate dehydrogenase (menaquinone) | L-lactate + Menaquinone 8 → Menaquinol 8 + Pyruvate | cytosol | 1.1.2.3 | A15Q_RS03995 | -
Lactaldehyde reductase (glycolaldehyde) | glycolaldehyde + H+ + NADH ⇌ 1,2-Ethanediol + NAD+ | cytosol | - | WP_000013588.1 or A15Q_RS08640 | -
Malic Enzyme (NADP) | L-malate + NADP+ → CO2 + NADPH + Pyruvate | cytosol | 1.1.1.40 | A15Q_RS10285 | -
Dihydroxyacetone phosphotransferase | glycerone + Phosphoenolpyruvate → Dihydroxyacetone phosphate + Pyruvate | cytosol | 2.7.1.121 | A15Q_RS16800 or A15Q_RS16800 or A15Q_RS16800 or A15Q_RS16795 or A15Q_RS16800 or A15Q_RS16790 | -
Methylglyoxal Synthase | Dihydroxyacetone phosphate → methylglyoxal + phosphate | cytosol | 4.2.3.3 | WP_001309396.1 or A15Q_RS18115 | -
Lactoylglutathione Lyase | Reduced glutathione + methylglyoxal → (R)-S-lactoylglutathionate(1-) | cytosol | 4.4.1.5 | WP_001237796.1 or A15Q_RS14460 | -
Hydroxyacylglutathione Hydrolase | H2O + (R)-S-lactoylglutathionate(1-) → Reduced glutathione + H+ + D-lactate | cytosol | 3.1.2.6 | WP_001052736.1 or A15Q_RS22375 | -
D-Lactate dehydrogenase irreversible | 2 Ferricytochrome c + D-lactate → 2 Ferrocytochrome C + 2 H+ + Pyruvate | cytosol | 1.1.2.4, 1.1.2.5 | A15Q_RS11845 or A15Q_RS16085 | -
D-lactate dehydrogenase | D-lactate + Ubiquinone-8 → Pyruvate + Ubiquinol-8 | cytosol | 1.1.2.4 | A15Q_RS16085 or A15Q_RS11845 | -
phosphoenolpyruvate carboxylase | CO2 + H2O + Phosphoenolpyruvate → H+ + Oxaloacetate + phosphate | cytosol | 4.1.1.31 | WP_001005579.1 or A15Q_RS02225 | -
Pyrophosphate:oxaloacetate carboxy-lyase (transphosphorylating) | Oxaloacetate + Diphosphate → CO2 + Phosphoenolpyruvate + phosphate | cytosol | - | A15Q_RS07955 or WP_000122074.1 | -

Genes: A15Q_RS03495, WP_001309845.1, WP_001075682.1, WP_000997839.1, WP_000115926.1, WP_000153502.1, A15Q_RS16585, WP_000044321.1, A15Q_RS10325, A15Q_RS10885, A15Q_RS22495, WP_000168467.1, A15Q_RS06510, A15Q_RS07510, WP_000095707.1, A15Q_RS10985, WP_001297162.1, A15Q_RS05325, WP_000816280.1, A15Q_RS18090, A15Q_RS19585, A15Q_RS19580, A15Q_RS04075, A15Q_RS21610, A15Q_RS15690, A15Q_RS00700, WP_000135343.1, WP_001362455.1, WP_000645191.1, WP_001058802.1, A15Q_RS16800, A15Q_RS16795, A15Q_RS16790, A15Q_RS11845, A15Q_RS16085, WP_001052736.1, A15Q_RS22375, WP_001013499.1, A15Q_RS21545, A15Q_RS23505, A15Q_RS04080, A15Q_RS07540, A15Q_RS16005, WP_000013588.1, A15Q_RS08640, WP_001237796.1, A15Q_RS14460, A15Q_RS03995, A15Q_RS10285, WP_001309396.1, A15Q_RS18115, A15Q_RS02250, A15Q_RS18805, A15Q_RS06515, A15Q_RS07480, A15Q_RS18800, A15Q_RS02245, A15Q_RS18395, A15Q_RS07475, A15Q_RS16100, A15Q_RS18535, WP_001005579.1, A15Q_RS02225, WP_000661629.1, A15Q_RS21645, WP_000855391.1, A15Q_RS20735, A15Q_RS07955, WP_000122074.1, WP_000086716.1, WP_000582992.1, A15Q_RS10980, WP_000815359.1

Subsystem: Pyruvate metabolism